# Chlorocyclohexane and chlorobenzene degradation - Rhizobium sp. Y9
KEGG pathway rhiy00361
Organism: Rhizobium sp. Y9 (Prokaryotes > Bacteria > Alphaproteobacteria > Rhizobium)
Genes are placed on KEGG's reference pathway by orthology. The organism may not use every step.
Only part of this genome's gene assignments is listed here.
Class: Metabolism > Xenobiotics biodegradation and metabolism

Reactions
  2,5-Dichloro-carboxymethylenebut-2-en-4-olide => 2,5-Dichloro-4-oxohex-2-enedioate. 2,5-Dichloro-carboxymethylenebut-2-en-4-olide + H2O <=> 2,5-Dichloro-4-oxohex-2-enedioate (R06835, EC 3.1.1.45). Catalysed by carboxymethylenebutenolidase: BLX90_01405.
  Chloroacetic acid => Glycolate. Chloroacetic acid + H2O <=> Glycolate + Hydrochloric acid (R05287, EC 3.8.1.2, 3.8.1.3). Catalysed by 2-haloacid dehalogenase: BLX90_15330; haloacetate dehalogenase: BLX90_17460.
  cis-2-Chloro-4-carboxymethylenebut-2-en-1,4-olide => 2-Chloromaleylacetate. cis-2-Chloro-4-carboxymethylenebut-2-en-1,4-olide + H2O <=> 2-Chloromaleylacetate (R05511, EC 3.1.1.45). Catalysed by carboxymethylenebutenolidase: BLX90_01405.
  trans-4-Carboxymethylenebut-2-en-4-olide => 2-Maleylacetate. trans-4-Carboxymethylenebut-2-en-4-olide + H2O <=> 2-Maleylacetate (R06838, EC 3.1.1.45). Catalysed by carboxymethylenebutenolidase: BLX90_01405.
  cis-4-Carboxymethylenebut-2-en-4-olide => 2-Maleylacetate. cis-4-Carboxymethylenebut-2-en-4-olide + H2O <=> 2-Maleylacetate (R03893, EC 3.1.1.45). Catalysed by carboxymethylenebutenolidase: BLX90_01405.
  Protoanemonin => cis-Acetylacrylate. Protoanemonin + H2O <=> cis-Acetylacrylate (R05510, EC 3.1.1.45). Catalysed by carboxymethylenebutenolidase: BLX90_01405.
  4-Chlorocatechol => 5-Chloro-2-hydroxymuconic semialdehyde. 4-Chlorocatechol + Oxygen <=> 5-Chloro-2-hydroxymuconic semialdehyde (R05406, EC 1.13.11.2). Catalysed by catechol 2,3-dioxygenase: BLX90_02295, BLX90_02800.
  2,3,5-Trichlorodienelactone => 2,3,5-Trichloromaleylacetate. 2,3,5-Trichlorodienelactone + H2O <=> 2,3,5-Trichloromaleylacetate (R09136, EC 3.1.1.45). Catalysed by carboxymethylenebutenolidase: BLX90_01405.
